AGORA2 Enterococcus faecalis UAA905: Vitamin B2 metabolism
Organism: Enterococcus faecalis UAA905
6 reactions and 7 genes.

1. Ferroxidase, EC 1.16.3.1
   4 Fe2+ + 4 H+ + O2 => 4 Fe3+ + 2 H2O  (cytosol)
   Genes: SCO_RS17285 or SCO_RS16670

2. GTP diphosphokinase, EC 2.7.6.5
   ATP + GTP => AMP + Guanosine 3-diphosphate 5-triphosphate + H+  (cytosol)
   Genes: SCO_RS12365 or SCO_RS14435

3. 5-Nucleotidase (dTMP), EC 3.1.3.35, 3.1.3.5, 3.1.3.89
   H2O + NMN => phosphate + N-Ribosylnicotinamide  (cytosol)
   Genes: SCO_RS03835

4. pyrimidine phosphatase, EC 3.1.3.-
   5-Amino-6-(5-phosphoribitylamino)uracil + H2O => 4-(1-D-Ribitylamino)-5-aminouracil + phosphate  (cytosol)
   Genes: 1157374.3.888.peg

5. Riboflavin Kinase, EC 2.7.1.26
   ATP + Riboflavin => ADP + FMN + H+  (cytosol)
   Genes: 1157374.3.1256_17_19.peg

6. FMN Adenylyltransferase, EC 2.7.7.2
   ATP + FMN + H+ => FAD + Diphosphate  (cytosol)
   Genes: 1157374.3.1256_17_19.peg

Genes: SCO_RS17285, SCO_RS16670, 1157374.3.1256_17_19.peg, SCO_RS12365, SCO_RS14435, SCO_RS03835, 1157374.3.888.peg